One subsystem of AGORA2 Enterococcus faecalis TX2134, a genome-scale metabolic model of Enterococcus faecalis TX2134, version 2.01: 3 reactions and 1 gene.

1. Myo-Inositol 1-Phosphatase, EC 3.1.3.25
   H2O + 1D-myo-inositol 1-phosphate(2-) → myo-inositol + phosphate  (cytosol)
   Genes: 749518.3.peg.2535

2. Myo-Inositol 3-Phosphatase, EC 3.1.3.25
   H2O + 1D-myo-inositol 3-phosphate(2-) → myo-inositol + phosphate  (cytosol)
   Genes: 749518.3.peg.2535

3. Myo-Inositol 4-Phosphatase, EC 3.1.3.25
   H2O + 1D-myo-inositol 4-phosphate(2-) → myo-inositol + phosphate  (cytosol)
   Genes: 749518.3.peg.2535

Subsystem: Inositol phosphate metabolism